Inositol phosphate metabolism - Brevundimonas sp. 'scallop'
KEGG pathway bres00562
Organism: Brevundimonas sp. 'scallop' (Prokaryotes > Bacteria > Alphaproteobacteria > Brevundimonas)
Genes are placed on KEGG's reference pathway by orthology. The organism may not use every step.
Class: Metabolism > Carbohydrate metabolism

Reactions:
1D-myo-Inositol 3-phosphate => myo-Inositol. 1D-myo-Inositol 3-phosphate + H2O <=> myo-Inositol + Orthophosphate (R01187, EC 3.1.3.25). Catalysed by myo-inositol-1(or 4)-monophosphatase: E4341_05805, E4341_06175.
Inositol 1-phosphate => myo-Inositol. Inositol 1-phosphate + H2O <=> myo-Inositol + Orthophosphate (R01185, EC 3.1.3.25). Catalysed by myo-inositol-1(or 4)-monophosphatase: E4341_05805, E4341_06175.
3-Oxopropanoate => Acetyl-CoA. 3-Oxopropanoate + CoA + NAD+ <=> Acetyl-CoA + CO2 + NADH + H+ (R00705, EC 1.2.1.18, 1.2.1.27). Catalysed by malonate-semialdehyde dehydrogenase (acetylating) / methylmalonate-semialdehyde dehydrogenase: E4341_10990.
3-Oxopropanoate => Acetyl-CoA. 3-Oxopropanoate + CoA + NADP+ <=> Acetyl-CoA + CO2 + NADPH + H+ (R00706, EC 1.2.1.18). Catalysed by malonate-semialdehyde dehydrogenase (acetylating) / methylmalonate-semialdehyde dehydrogenase: E4341_10990.
Glycerone phosphate => D-Glyceraldehyde 3-phosphate. D-Glyceraldehyde 3-phosphate <=> Glycerone phosphate (R01015, EC 5.3.1.1). Catalysed by triosephosphate isomerase (TIM): E4341_08765.
myo-Inositol 4-phosphate => myo-Inositol. myo-Inositol 4-phosphate + H2O <=> myo-Inositol + Orthophosphate (R01186, EC 3.1.3.25). Catalysed by myo-inositol-1(or 4)-monophosphatase: E4341_05805, E4341_06175.
Phytic acid => D-myo-Inositol 1,2,4,5,6-pentakisphosphate. Phytic acid + H2O <=> D-myo-Inositol 1,2,4,5,6-pentakisphosphate + Orthophosphate (R03371, EC 3.1.3.8). Catalysed by 3-phytase: E4341_03280.
